One subsystem of 2015_08_06_model (marichards/methanococcus), a genome-scale metabolic model of an organism or community that the file does not name: 19 reactions and 2 genes.

- H + H2O + met-L-ala-L <-> L-Methionine + L-Alanine in the cytosol. aminopeptidase, encoded by mmp1204 or mmp1444.
- H2O + ala-L-Thr-L <-> L-Alanine + L-Threonine in the cytosol. aminopeptidase, encoded by mmp1204 or mmp1444.
- H2O + ala-L-glu-L <-> L-Alanine + L-Glutamate in the cytosol. aminopeptidase, encoded by mmp1204 or mmp1444.
- H2O + L-alanylglycine <-> L-Alanine + Glycine in the cytosol. aminopeptidase (EC 3.4.13.18), encoded by mmp1204 or mmp1444.
- H2O + gly-asp-L <-> L-Aspartate + Glycine in the cytosol. aminopeptidase (EC 3.4.13.18), encoded by mmp1204 or mmp1444.
- H2O + Gly-Cys <-> Glycine + L-Cysteine in the cytosol. Gly-Cys aminopeptidase (EC 3.4.11.2), encoded by mmp1204 or mmp1444.
- H2O + gly-asn-L <-> Glycine + L-Asparagine in the cytosol. aminopeptidase, encoded by mmp1204 or mmp1444.
- H2O + Gly-Leu <-> Glycine + L-Leucine in the cytosol. Gly-Leu aminopeptidase (EC 3.4.11.2), encoded by mmp1204 or mmp1444.
- H2O + Cys-Gly <-> Glycine + L-Cysteine in the cytosol. membrane alanyl aminopeptidase (EC 3.4.11.2, 3.4.11.1, 3.4.11.23, 3.4.13.3), encoded by mmp1204 or mmp1444.
- H2O + Gly-Gln <-> Glycine + L-Glutamine in the cytosol. aminopeptidase (EC 3.4.13.18), encoded by mmp1204 or mmp1444.
- H2O + Gly-Phe <-> Glycine + L-Phenylalanine in the cytosol. Gly-Phe aminopeptidase (EC 3.4.11.2), encoded by mmp1204 or mmp1444.
- H2O + gly-glu-L <-> Glycine + L-Glutamate in the cytosol. aminopeptidase, encoded by mmp1204 or mmp1444.
- H2O + Gly-Tyr <-> Glycine + L-Tyrosine in the cytosol. Gly-Try aminopeptidase (EC 3.4.11.2), encoded by mmp1204 or mmp1444.
- H2O + Gly-Met <-> L-Methionine + Glycine in the cytosol. aminopeptidase (EC 3.4.13.18), encoded by mmp1204 or mmp1444.
- H2O + Ala-Gln <-> L-Alanine + L-Glutamine in the cytosol. aminopeptidase (EC 3.4.13.18), encoded by mmp1204 or mmp1444.
- H2O + ala-L-asp-L <-> L-Alanine + L-Aspartate in the cytosol. aminopeptidase (EC 3.4.13.18), encoded by mmp1204 or mmp1444.
- H2O + Ala-His <-> L-Alanine + L-Histidine in the cytosol. aminopeptidase (EC 3.4.13.18), encoded by mmp1204 or mmp1444.
- H2O + gly-pro-L -> H + Glycine + L-Proline in the cytosol. aminopeptidase, encoded by mmp1204 or mmp1444.
- H2O + Ala-Leu -> L-Alanine + L-Leucine in the cytosol. aminopeptidase (EC 3.4.13.18), encoded by mmp1204 or mmp1444.

Genes: mmp1204, mmp1444

Subsystem: Protein Degradation